One subsystem of GCF_964251825.1 (pascalaldo/bigg_models_data), a genome-scale metabolic model of an organism or community that the file does not name: 3 reactions and 3 genes.
The model file names no subsystems; reactions are grouped by the subsystem or pathway that their identifiers have in BiGG, VMH, KEGG or MetaCyc, so a group may be only a fragment of its pathway.

- L-Malate + NAD+ -> CO2 + NADH + Pyruvate in the cytosol. Malic enzyme (NAD) (EC 1.1.1.38, 1.1.1.39), encoded by CLOINNGCF_964251825_11055.
- L-Malate + NADP+ -> CO2 + NADPH + Pyruvate in the cytosol. Malic enzyme (NADP) (EC 1.1.1.40), encoded by CLOINNGCF_964251825_11055.
- H2O + Diphosphate -> H+ + 2 Phosphate in the cytosol. Inorganic diphosphatase (EC 3.6.1.1), encoded by CLOINNGCF_964251825_11235 or CLOINNGCF_964251825_16200.

Subsystem: Anaplerotic Reactions